Pyrimidine synthesis in Escherichia coli KTE177
Subsystem of AGORA2 Escherichia coli KTE177, a genome-scale metabolic model of Escherichia coli KTE177, version 2.01. It holds 23 reactions and 21 genes.

reaction | equation | compartment | EC | gene rule | PMID
Carbamoyl-Phosphate Synthase (Glutamine-Hydrolysing) | 2 ATP + L-glutamine + H2O + Bicarbonate -> 2 ADP + Carbamoyl phosphate + L-glutamate + 2 H+ + phosphate | cytosol | 6.3.5.5 | 1169402.3.60_4.peg or 1169402.3.61_1.peg | -
aspartate carbamoyltransferase | L-aspartate + Carbamoyl phosphate -> N-Carbamoyl-L-aspartate + H+ + phosphate | cytosol | 2.1.3.2 | 1169402.3.4571_5.peg | -
Dihydroorotase | (S)-dihydroorotate + H2O <-> N-Carbamoyl-L-aspartate + H+ | cytosol | 3.5.2.3 | 1169402.3.1140_6.peg | -
CTP Synthase (Glutamine) | ATP + L-glutamine + H2O + UTP -> ADP + CTP + L-glutamate + 2 H+ + phosphate | cytosol | 6.3.4.2 | 1169402.3.2943_19.peg | -
dihydoorotic acid dehydrogenase (quinone8) | (S)-dihydroorotate + Ubiquinone-8 -> Orotate + Ubiquinol-8 | cytosol | 1.3.5.2 | 1169402.3.1028_7.peg | -
Orotidine-5-phosphate pyrophosphate phosphoribosyltransferase | Orotate + 5-Phospho-alpha-D-ribose 1-diphosphate -> Orotidine 5-phosphate + Diphosphate | cytosol | 2.4.2.10 | 1169402.3.3947_13.peg | -
Orotidine-5-Phosphate Decarboxylase | H+ + Orotidine 5-phosphate -> CO2 + UMP | cytosol | 4.1.1.23 | 1169402.3.1393_14.peg | -
dihydroorotic acid (menaquinone-8) | (S)-dihydroorotate + Menaquinone 8 -> Menaquinol 8 + Orotate | cytosol | 1.3.5.2 | 1169402.3.1028_7.peg | -
Uridine Kinase (ATP:Uridine) | ATP + Uridine -> ADP + H+ + UMP | cytosol | 2.7.1.213, 2.7.1.48 | WKU_RS12920 or WP_001295424.1 or (WKU_RS09415 or WP_000808352.1) | -
cytidine kinase (dCTP:Cytidine) | Cytidine + dCTP -> CMP + dCDP + H+ | cytosol | 2.7.1.48 | WKU_RS12920 or (WP_000808352.1 or WKU_RS09415) | -
cytidine kinase (dUTP:Cytidine) | Cytidine + dUTP -> CMP + dUDP + H+ | cytosol | 2.7.1.48 | WKU_RS12920 or (WKU_RS09415 or WP_000808352.1) | -
cytidine kinase (dATP:Cytidine) | Cytidine + dATP -> CMP + dADP + H+ | cytosol | 2.7.1.48 | WKU_RS12920 or (WP_000808352.1 or WKU_RS09415) | -
cytidine kinase (dGTP:Cytidine) | Cytidine + dGTP -> CMP + dGDP + H+ | cytosol | 2.7.1.48 | WKU_RS12920 or (WP_000808352.1 or WKU_RS09415) | -
cytidine kinase (dTTP:Cytidine) | Cytidine + dTTP -> CMP + dTDP + H+ | cytosol | 2.7.1.48 | WKU_RS12920 or (WKU_RS09415 or WP_000808352.1) | -
uridine kinase (GTP:Uridine) | GTP + Uridine -> GDP + H+ + UMP | cytosol | 2.7.1.48 | WKU_RS12920 or WP_001295424.1 or (WKU_RS09415 or WP_000808352.1) | -
uridine kinase (ITP:Uridine) | ITP(3-) + Uridine -> H+ + IDP(3-) + UMP | cytosol | 2.7.1.48 | WKU_RS12920 or WP_001295424.1 or (WP_000808352.1 or WKU_RS09415) | -
uridine kinase (UTP:Uridine) | Uridine + UTP -> H+ + UDP + UMP | cytosol | 2.7.1.48 | WKU_RS12920 or (WKU_RS09415 or WP_000808352.1) | -
uridine kinase (dCTP:Uridine) | dCTP + Uridine -> dCDP + H+ + UMP | cytosol | 2.7.1.48 | WKU_RS12920 or (WP_000808352.1 or WKU_RS09415) | -
uridine kinase (dUTP:Uridine) | dUTP + Uridine -> dUDP + H+ + UMP | cytosol | 2.7.1.48 | WKU_RS12920 or (WKU_RS09415 or WP_000808352.1) | -
uridine kinase (dATP:Uridine) | dATP + Uridine -> dADP + H+ + UMP | cytosol | 2.7.1.48 | WKU_RS12920 or (WP_000808352.1 or WKU_RS09415) | -
uridine kinase (dGTP:Uridine) | dGTP + Uridine -> dGDP + H+ + UMP | cytosol | 2.7.1.48 | WKU_RS12920 or (WKU_RS09415 or WP_000808352.1) | -
uridine kinase (dTTP:Uridine) | dTTP + Uridine -> dTDP + H+ + UMP | cytosol | 2.7.1.48 | WKU_RS12920 or (WP_000808352.1 or WKU_RS09415) | -
yUMP synthetase | alpha-D-Ribose 5-phosphate + uracil <-> H2O + Pseudouridine 5-phosphate | cytosol | 4.2.1.70 | (WKU_RS11690 and WKU_RS07205) or (WKU_RS17745 and WKU_RS10320 and WKU_RS17010 and WKU_RS12350 and WKU_RS23120 and (WKU_RS17990 or WP_000846342.1)) | -

Genes: 1169402.3.4571_5.peg, 1169402.3.60_4.peg, 1169402.3.61_1.peg, 1169402.3.2943_19.peg, 1169402.3.1028_7.peg, 1169402.3.1140_6.peg, 1169402.3.1393_14.peg, 1169402.3.3947_13.peg, WKU_RS12920, WP_001295424.1, WKU_RS09415, WP_000808352.1, WKU_RS11690, WKU_RS07205, WKU_RS17745, WKU_RS10320, WKU_RS17010, WKU_RS12350, WKU_RS23120, WKU_RS17990, WP_000846342.1